D-Glutamine and D-glutamate metabolism in Paucilactobacillus wasatchensis
Subsystem of Lactobacillus sp. WDC04 (Tjmoutinho/Lactobacillus), a genome-scale metabolic model of Paucilactobacillus wasatchensis. It holds 3 reactions and 3 genes.
The model file names no subsystems; reactions are grouped by the subsystem or pathway that their identifiers have in BiGG, VMH, KEGG or MetaCyc, so a group may be only a fragment of its pathway.

reaction | equation | compartment | EC | gene rule | PMID
rxn00193_c: glutamate racemase | L-Glutamate <-> D-Glutamate | cytosol | 5.1.1.3 | 1335616_._4_._peg_._1798 or 1335616_._4_._peg_._1327 | -
rxn02008_c: UDP-N-acetylmuramoyl-L-alanine:D-glutamate ligase(ADP-forming) | ATP + D-Glutamate + UDP-N-acetylmuramoyl-L-alanine -> ADP + Phosphate + H+ + UDP-N-acetylmuramoyl-L-alanyl-D-glutamate | cytosol | 6.3.2.9 | 1335616_._4_._peg_._1337 | -
rxn02286_c: UDP-N-acetylmuramate:L-alanine ligase (ADP-forming) | ATP + L-Alanine + UDP-MurNAc -> ADP + Phosphate + H+ + UDP-N-acetylmuramoyl-L-alanine | cytosol | 6.3.2.8 | - | -